KBase model GCF_001698225.1: Pyrimidine metabolism
Organism: Gordonia terrae
32 reactions and 32 genes.
The model file names no subsystems; reactions are grouped by the subsystem or pathway that their identifiers have in BiGG, VMH, KEGG or MetaCyc, so a group may be only a fragment of its pathway.

1. ATP:CMP phosphotransferase (rxn00364_c0), EC 2.7.4.14, 2.7.4.25
   ATP + CMP + H+ <=> ADP + CDP  (cytosol)
   Genes: cmk
   KEGG R00512

2. 2'-Deoxycytidine diphosphate:oxidized-thioredoxin 2'-oxidoreductase (rxn06076_c0), EC 1.17.4.1
   CDP + trdrd => H2O + dCDP + trdox  (cytosol)
   Genes: nrdE and nrdF and nrdI
   KEGG R02024

3. ATP:dCDP phosphotransferase (rxn01673_c0), EC 2.7.4.6
   ATP + dCDP <=> ADP + dCTP  (cytosol)
   Genes: ndk
   KEGG R02326

4. ATP:dCMP phosphotransferase (rxn01219_c0), EC 2.7.4.14, 2.7.4.25
   ATP + H+ + dCMP <=> ADP + dCDP  (cytosol)
   Genes: cmk
   KEGG R01665

5. NADPH:oxidized-thioredoxin oxidoreductase (rxn05289_c0), EC 1.6.4.5, 1.8.1.9
   NADPH + H+ + trdox <=> NADP + trdrd  (cytosol)
   Genes: trxB and BCM27_RS24660 and BCM27_RS03920 and BCM27_RS03925
   KEGG R02016

6. 2'-Deoxyuridine 5'-diphosphate:oxidized-thioredoxin 2'-oxidoreductase (rxn06075_c0), EC 1.17.4.1
   UDP + trdrd => H2O + dUDP + trdox  (cytosol)
   Genes: nrdE and nrdF and nrdI
   KEGG R02018

7. ATP:dUDP phosphotransferase (rxn01678_c0), EC 2.7.4.6
   ATP + dUDP <=> ADP + dUTP  (cytosol)
   Genes: ndk
   KEGG R02331

8. dUTP nucleotidohydrolase (rxn01519_c0), EC 3.6.1.19, 3.6.1.23
   H2O + dUTP => PPi + 2 H+ + dUMP  (cytosol)
   Genes: dut
   KEGG R02100

9. 2'-Deoxyuridine 5'-monophosphate phosphohydrolase (rxn01521_c0), EC 3.1.3.5
   H2O + dUMP => Phosphate + Deoxyuridine  (cytosol)
   Genes: surE
   KEGG R02102

10. deoxyuridine:orthophosphate 2-deoxy-D-ribosyltransferase (rxn01799_c0), EC 2.4.2.1, 2.4.2.23, 2.4.2.3
   Phosphate + Deoxyuridine <=> Uracil + deoxyribose-1-phosphate  (cytosol)
   Genes: BCM27_RS09245
   KEGG R02484

11. uracil hydro-lyase (adding D-ribose 5-phosphate;pseudouridine-5'-phosphate-forming) (rxn00776_c0), EC 3.2.-.-, 4.2.1.70
   Uracil + ribose-5-phosphate => H2O + Pseudouridine 5'-phosphate  (cytosol)
   Genes: (truA and truB) or (BCM27_RS14285 and BCM27_RS15350)
   KEGG R01055

12. UMP:diphosphate phospho-alpha-D-ribosyltransferase (rxn00711_c0), EC 2.4.2.9
   Uracil + PRPP => PPi + H+ + UMP  (cytosol)
   Genes: upp and upp and pyrR
   KEGG R00966

13. ATP:UMP phosphotransferase (rxn00119_c0), EC 2.7.4.14, 2.7.4.22, 2.7.4.4
   ATP + H+ + UMP => ADP + UDP  (cytosol)
   KEGG R00158

14. thymidine:phosphate deoxy-alpha-D-ribosyltransferase (rxn01146_c0), EC 2.4.2.2, 2.4.2.4
   Phosphate + Thymidine <=> Thymine + deoxyribose-1-phosphate  (cytosol)
   Genes: BCM27_RS09205
   KEGG R01570

15. 5,10-Methylenetetrahydrofolate:dUMP C-methyltransferase (rxn01520_c0), EC 2.1.1.45
   5-10-Methylenetetrahydrofolate + dUMP => dTMP + Dihydrofolate  (cytosol)
   Genes: BCM27_RS11270
   KEGG R02101

16. ATP:dTMP phosphotransferase (rxn01513_c0), EC 2.7.4.12, 2.7.4.13, 2.7.4.9
   ATP + H+ + dTMP <=> ADP + dTDP  (cytosol)
   Genes: BCM27_RS18510
   KEGG R02094

17. ATP:dTDP phosphotransferase (rxn01512_c0), EC 2.7.4.6
   ATP + dTDP <=> ADP + TTP  (cytosol)
   Genes: ndk
   KEGG R02093

18. ATP:CDP phosphotransferase (rxn00409_c0), EC 2.7.4.6
   ATP + CDP <=> ADP + CTP  (cytosol)
   Genes: ndk
   KEGG R00570

19. UTP:ammonia ligase(ADP-forming) (rxn00410_c0), EC 6.3.4.2
   ATP + NH3 + UTP <=> ADP + Phosphate + CTP + 2 H+  (cytosol)
   Genes: BCM27_RS14315
   KEGG R00571

20. Cytosine aminohydrolase (rxn00717_c0), EC 3.5.4.1
   H2O + H+ + Cytosine => NH3 + Uracil  (cytosol)
   Genes: BCM27_RS17320 and BCM27_RS21480
   KEGG R00974

21. Orotidine-5'-phosphate:diphosphate phospho-alpha-D-ribosyl-transferase (rxn01362_c0), EC 2.4.2.10
   PRPP + Orotate => PPi + H+ + Orotidylic acid  (cytosol)
   Genes: pyrE
   KEGG R01870

22. orotidine-5'-phosphate carboxy-lyase (UMP-forming) (rxn00710_c0), EC 4.1.1.23
   H+ + Orotidylic acid => CO2 + UMP  (cytosol)
   Genes: pyrF
   KEGG R00965

23. (S)-Dihydroorotate amidohydrolase (rxn01465_c0), EC 3.5.2.3
   H2O + S-Dihydroorotate <=> H+ + N-Carbamoyl-L-aspartate  (cytosol)
   Genes: BCM27_RS12035
   KEGG R01993

24. ITP:cytidine 5'-phosphotransferase (rxn00707_c0), EC 2.7.1.48
   ITP + Cytidine <=> CMP + H+ + IDP  (cytosol)
   Genes: cmk
   KEGG R00962

25. 5-Methylcytosine aminohydrolase (rxn01025_c0), EC 3.5.4.1
   H2O + H+ + 5-Methylcytosine => NH3 + Thymine  (cytosol)
   Genes: BCM27_RS17320 and BCM27_RS21480
   KEGG R01411

26. P1,P4-bis(5'-uridyl)-tetraphosphate uridylohydrolase (rxn00714_c0), EC 3.6.1.17
   H2O + UppppU => UTP + H+ + UMP  (cytosol)
   Genes: BCM27_RS10335
   KEGG R00969

27. UTP:L-glutamine amido-ligase (ADP-forming) (rxn00412_c0), EC 6.3.4.2
   H2O + ATP + L-Glutamine + UTP => ADP + Phosphate + L-Glutamate + CTP + 2 H+  (cytosol)
   Genes: BCM27_RS14315
   KEGG R00573

28. ATP:UDP phosphotransferase (rxn00117_c0), EC 2.7.4.6
   ATP + UDP <=> ADP + UTP  (cytosol)
   Genes: ndk
   KEGG R00156

29. hydrogen-carbonate:L-glutamine amido-ligase (ADP-forming, carbamate-phosphorylating) (rxn00414_c0), EC 6.3.5.5
   H2O + 2 ATP + L-Glutamine + H2CO3 => 2 ADP + Phosphate + L-Glutamate + 2 H+ + Carbamoylphosphate  (cytosol)
   Genes: carA and carB
   KEGG R00575

30. Carbamoyl-phosphate:L-aspartate carbamoyltransferase (rxn01018_c0), EC 2.1.3.2
   L-Aspartate + Carbamoylphosphate => Phosphate + H+ + N-Carbamoyl-L-aspartate  (cytosol)
   Genes: BCM27_RS12030
   KEGG R01397

31. Deoxycytidine aminohydrolase (rxn01800_c0), EC 3.5.4.14, 3.5.4.5
   H2O + H+ + Deoxycytidine => NH3 + Deoxyuridine  (cytosol)
   Genes: BCM27_RS09200
   KEGG R02485

32. Cytidine aminohydrolase (rxn01368_c0), EC 3.5.4.5
   H2O + H+ + Cytidine => NH3 + Uridine  (cytosol)
   Genes: BCM27_RS09200
   KEGG R01878

Genes: cmk, ndk, pyrF, BCM27_RS17320, BCM27_RS21480, pyrE, BCM27_RS12035, BCM27_RS09205, truA, truB, BCM27_RS14285, BCM27_RS15350, upp, pyrR, BCM27_RS14315, BCM27_RS12030, BCM27_RS10335, carA, carB, BCM27_RS09200, nrdE, nrdF, nrdI, surE, BCM27_RS09245, dut, BCM27_RS18510, trxB, BCM27_RS24660, BCM27_RS03920, BCM27_RS03925, BCM27_RS11270